Path2Models BMID000000141998: Pantothenate and CoA biosynthesis
Organism: Drosophila melanogaster
24 reactions and 26 genes.
The model assigns no subsystems; reactions are grouped by the KEGG pathway of their KEGG reaction, so a group may be only a fragment of its pathway. Arrows are two-way because the pipeline did not curate directions.

reaction | equation | compartment | EC | gene rule | PMID
MNXR1810_i: 5,6-Dihydrouracil:NADP+ oxidoreductase | H(+) + uracil + NADPH ⇌ NADP(+) + 5,6-dihydrouracil | intracellular | 1.3.1.1, 1.3.1.2 | su(r) [Dmel_CG2194] or MetaCyc_FBGN0086450_MONOMER | -
MNXR1580_i: 5,6-Dihydrouracil amidohydrolase | H2O + 5,6-dihydrouracil ⇌ H(+) + N-carbamoyl-beta-alaninate | intracellular | 3.5.2.2 | CRMP [Dmel_CG1411] or MetaCyc_FBGN0023023_MONOMER | -
MNXR5290_i: N-Carbamoyl-beta-alanine amidohydrolase | 2 H(+) + H2O + N-carbamoyl-beta-alaninate ⇌ CO(2) + beta-alanine zwitterion + NH4(+) | intracellular | 3.5.1.6 | pyd3 [Dmel_CG3027] or MetaCyc_FBGN0037513_MONOMER | -
MNXR855_i: L-aspartate 1-carboxy-lyase (beta-alanine-forming) | H(+) + L-aspartate(1-) ⇌ CO(2) + beta-alanine zwitterion | intracellular | 4.1.1.11, 4.1.1.15 | Gad1 [Dmel_CG14994] or b [Dmel_CG7811] or MetaCyc_FBGN0000153_MONOMER | -
MNXR4088_i: (R)-Pantoate:beta-alanine ligase (AMP-forming) | H(+) + diphosphate(3-) + AMP + (R)-pantothenate ⇌ beta-alanine zwitterion + ATP + (R)-pantoate | intracellular | 6.3.2.1 | - | -
MNXR1788_i: (R)-Pantoate:NADP+ 2-oxidoreductase | H(+) + NADPH + 2-dehydropantoate ⇌ NADP(+) + (R)-pantoate | intracellular | 1.1.1.169 | - | -
MNXR3145_i: 2,3-Dihydroxy-3-methylbutanoate:NADP+ oxidoreductase (isomerizing) | H(+) + 2-acetyllactate + NADPH ⇌ NADP(+) + 2,3-dihydroxy-3-methylbutanoate | intracellular | 1.1.1.86 | - | -
MNXR1535_i: 2,3-Dihydroxy-3-methylbutanoate hydro-lyase | 2,3-dihydroxy-3-methylbutanoate ⇌ H2O + 3-methyl-2-oxobutanoate | intracellular | 4.2.1.9 | - | -
MNXR32586_i: L-Valine:2-oxoglutarate aminotransferase | 3-methyl-2-oxobutanoate + L-glutamate ⇌ L-valine zwitterion + 2-oxoglutarate | intracellular | 2.6.1.42, 2.6.1.6 | Bcat [Dmel_CG1673] or MetaCyc_FBGN0030482_MONOMER | -
MNXR3626_i: 5,10-Methylenetetrahydrofolate:3-methyl-2-oxobutanoate hydroxymethyltransferase | (6R)-5,10-methylenetetrahydrofolate + H2O + 3-methyl-2-oxobutanoate ⇌ (6S)-5,6,7,8-tetrahydrofolate + 2-dehydropantoate | intracellular | 2.1.2.11 | - | -
MNXR4382_i: N-[(R)-4'-Phosphopantothenoyl]-L-cysteine carboxy-lyase | H(+) + N-[(R)-4-phosphonatopantothenoyl]-L-cysteinate ⇌ CO(2) + D-pantetheine 4'-phosphate | intracellular | 4.1.1.36 | Ppcdc [Dmel_CG30290] or MetaCyc_FBGN0050290_MONOMER | -
MNXR392_i: pyruvate:pyruvate acetaldehydetransferase (decarboxylating) | H(+) + 2 pyruvate ⇌ CO(2) + 2-acetyllactate | intracellular | 2.2.1.6, 4.1.3.18 | - | -
MNXR5843_i: ATP:pantothenate 4'-phosphotransferase | H(+) + D-pantetheine 4'-phosphate + ADP ⇌ pantetheine + ATP | intracellular | 2.7.1.33, 2.7.1.34 | fbl [Dmel_CG5725] or CG5828 [Dmel_CG5828] | -
MNXR4361_i: (R)-pantetheine amidohydrolase | pantetheine + H2O ⇌ cysteaminium + (R)-pantothenate | intracellular | 3.5.1.92 | MetaCyc_FBGN0040069_MONOMER or MetaCyc_FBGN0052750_MONOMER or MetaCyc_FBGN0052751_MONOMER | -
MNXR4362_i: ATP:pantothenate 4'-phosphotransferase | H(+) + (R)-4'-phosphopantothenate + ADP ⇌ ATP + (R)-pantothenate | intracellular | 2.7.1.33 | fbl [Dmel_CG5725] or CG5828 [Dmel_CG5828] or MetaCyc_FBGN0011205_MONOMER | -
MNXR4514_i: ATP:pantetheine-4'-phosphate adenylyltransferase | H(+) + ATP + D-pantetheine 4'-phosphate ⇌ diphosphate(3-) + 3'-dephospho-CoA(2-) | intracellular | 2.7.7.3 | Ppat-Dpck [Dmel_CG10575] or MetaCyc_FBGN0035632_MONOMER | -
MNXR1772_i: ATP:dephospho-CoA 3'-phosphotransferase | H(+) + CoA + ADP ⇌ ATP + 3'-dephospho-CoA(2-) | intracellular | 2.7.1.24 | Ppat-Dpck [Dmel_CG10575] or MetaCyc_FBGN0037469_MONOMER | -
MNXR1773_i: Dephospho-CoA nucleotidohydrolase | H2O + 3'-dephospho-CoA(2-) ⇌ 2 H(+) + AMP + D-pantetheine 4'-phosphate | intracellular | 3.6.1.9 | Ppat-Dpck [Dmel_CG10575] | -
MNXR35616_i: [Acyl-carrier-protein] 4'-pantetheine-phosphohydrolase | H2O + holo-[acyl-carrier protein] ⇌ apo-[acyl-carrier protein] + D-pantetheine 4'-phosphate | intracellular | 3.1.4.14 | - | -
MNXR35618_i: CoA:apo-[acyl-carrier-protein] pantetheinephosphotransferase | CoA + apo-[acyl-carrier protein] ⇌ adenosine 3',5'-bisphosphate + holo-[acyl-carrier protein] | intracellular | 2.7.8.-, 2.7.8.7 | CG32099 [Dmel_CG32099] or MetaCyc_FBGN0052099_MONOMER | -
MNXR4401_i: (R)-4'-Phosphopantothenate:L-cysteine ligase | H(+) + diphosphate(3-) + AMP + N-[(R)-4-phosphonatopantothenoyl]-L-cysteinate ⇌ ATP + (R)-4'-phosphopantothenate + L-cysteine zwitterion | intracellular | 6.3.2.5 | Ppcs [Dmel_CG5629] | -
MNXR4400_i: (R)-4'-Phosphopantothenate:L-cysteine ligase | (R)-4'-phosphopantothenate + L-cysteine zwitterion + CTP(3-) ⇌ H(+) + diphosphate(3-) + CMP + N-[(R)-4-phosphonatopantothenoyl]-L-cysteinate | intracellular | 6.3.2.5 | Ppcs [Dmel_CG5629] or MetaCyc_MONOMER54L_9383 or MetaCyc_FBGN0011205_MONOMER | -
MNXR15661_i: ATP:pantothenate 4'-phosphotransferase | H(+) + N-[(R)-4-phosphonatopantothenoyl]-L-cysteinate + ADP ⇌ ATP + N-[(R)-pantothenoyl]-L-cysteinate | intracellular | 2.7.1.33 | fbl [Dmel_CG5725] or CG5828 [Dmel_CG5828] | -
MNXR5810_i: 5,6-Dihydrouracil:NAD+ oxidoreductase | H(+) + NADH(2-) + uracil ⇌ 5,6-dihydrouracil + NAD(+) | intracellular | 1.3.1.1 | su(r) [Dmel_CG2194] or MetaCyc_FBGN0086450_MONOMER | -

Genes: su(r), MetaCyc_FBGN0086450_MONOMER, CRMP, MetaCyc_FBGN0023023_MONOMER, pyd3, MetaCyc_FBGN0037513_MONOMER, Bcat, MetaCyc_FBGN0030482_MONOMER, Gad1, b, MetaCyc_FBGN0000153_MONOMER, Ppat-Dpck, MetaCyc_FBGN0037469_MONOMER, fbl, CG5828, Ppcdc, MetaCyc_FBGN0050290_MONOMER, Ppcs, MetaCyc_MONOMER54L_9383, MetaCyc_FBGN0011205_MONOMER, MetaCyc_FBGN0035632_MONOMER, CG32099, MetaCyc_FBGN0052099_MONOMER, MetaCyc_FBGN0040069_MONOMER, MetaCyc_FBGN0052750_MONOMER, MetaCyc_FBGN0052751_MONOMER